Biosynthesis of amino acids - Borrelia maritima
KEGG pathway bmat01230
Organism: Borrelia maritima (Prokaryotes > Bacteria > Spirochaetota > Borreliella)
Projected from a reference pathway through KEGG orthologs, so not all of it need apply to this organism.
Only part of this genome's gene assignments is listed here.
Class: Pathway map

## Glycolysis, core module involving three-carbon compounds (module M00002, complete in this genome)
1) Glycerone phosphate <=> D-Glyceraldehyde 3-phosphate. D-Glyceraldehyde 3-phosphate <=> Glycerone phosphate (R01015, EC 5.3.1.1). Catalysed by triosephosphate isomerase (TIM): DB723_00265.
2) D-Glyceraldehyde 3-phosphate <=> 3-Phospho-D-glyceroyl phosphate. D-Glyceraldehyde 3-phosphate + Orthophosphate + NAD+ <=> 3-Phospho-D-glyceroyl phosphate + NADH + H+ (R01061, EC 1.2.1.12). Catalysed by glyceraldehyde 3-phosphate dehydrogenase (phosphorylating): gap (DB723_00275).
3) 3-Phospho-D-glyceroyl phosphate <=> 3-Phospho-D-glycerate. Reaction R01512.
4) 3-Phospho-D-glycerate <=> 2-Phospho-D-glycerate. 2-Phospho-D-glycerate <=> 3-Phospho-D-glycerate (R01518, EC 5.4.2.11). Catalysed by 2,3-bisphosphoglycerate-dependent phosphoglycerate mutase: gpmA (DB723_03315).
5) 2-Phospho-D-glycerate <=> Phosphoenolpyruvate. 2-Phospho-D-glycerate <=> Phosphoenolpyruvate + H2O (R00658, EC 4.2.1.11). Catalysed by enolase 1/2/3: eno (DB723_01650).
6) Phosphoenolpyruvate => Pyruvate. ATP + Pyruvate <=> ADP + Phosphoenolpyruvate (R00200, EC 2.7.1.40). Catalysed by pyruvate kinase: pyk (DB723_01705).

## Formaldehyde assimilation, ribulose monophosphate pathway (module M00345, partly present)
1) D-Ribulose 5-phosphate + Formaldehyde <=> D-arabino-Hex-3-ulose 6-phosphate. Reaction R05338.
2) D-arabino-Hex-3-ulose 6-phosphate <=> D-Fructose 6-phosphate. Reaction R05339.
3) D-Fructose 6-phosphate <=> D-Fructose 1,6-bisphosphate. ATP + D-Fructose 6-phosphate <=> ADP + D-Fructose 1,6-bisphosphate (R00756, EC 2.7.1.11). Catalysed by 6-phosphofructokinase 1: DB723_03665.
4) D-Fructose 1,6-bisphosphate <=> D-Glyceraldehyde 3-phosphate. D-Fructose 1,6-bisphosphate <=> Glycerone phosphate + D-Glyceraldehyde 3-phosphate (R01068, EC 4.1.2.13). Catalysed by fructose-bisphosphate aldolase, class II: fbaA (DB723_02205).

## Further reactions
- L-Methionine => S-Adenosyl-L-methionine. Orthophosphate + Diphosphate + S-Adenosyl-L-methionine <=> ATP + L-Methionine + H2O (R00177, EC 2.5.1.6). Catalysed by S-adenosylmethionine synthetase: metK (DB723_01840).
- S-Adenosyl-L-homocysteine => S-Ribosyl-L-homocysteine. S-Adenosyl-L-homocysteine + H2O <=> S-Ribosyl-L-homocysteine + Adenine (R00194, EC 3.2.2.9). Catalysed by adenosylhomocysteine nucleosidase: DB723_01835, DB723_02930, DB723_04720.
- Carbamoyl phosphate + L-Ornithine => L-Citrulline. Carbamoyl phosphate + L-Ornithine <=> Orthophosphate + L-Citrulline (R01398, EC 2.1.3.3). Catalysed by ornithine carbamoyltransferase: argF (DB723_04250).
- D-Ribulose 5-phosphate <=> D-Ribose 5-phosphate. D-Ribose 5-phosphate <=> D-Ribulose 5-phosphate (R01056, EC 5.3.1.6). Catalysed by ribose 5-phosphate isomerase A: rpiA (DB723_03310).
- Glycine <=> L-Serine. 5,10-Methylenetetrahydrofolate + Glycine + H2O <=> Tetrahydrofolate + L-Serine (R00945, EC 2.1.2.1). Catalysed by glycine hydroxymethyltransferase: DB723_02995.

## Modules complete in this genome
- Glycolysis, core module involving three-carbon compounds (M00002)
